One subsystem of mbry_add_from_modelseed_1 (xinlia/BuildGEM), a genome-scale metabolic model of Methylocystis bryophila: 7 reactions.
The model file names no subsystems; reactions are grouped by the subsystem or pathway that their identifiers have in BiGG, VMH, KEGG or MetaCyc, so a group may be only a fragment of its pathway.

1. alpha-D-glucose 1,6-phosphomutase, EC 5.4.2.2
   Glucose-1-phosphate <=> beta-D-Glucose 6-phosphate  (cytosol)

2. ATP:D-glucose 6-phosphotransferase, EC 2.7.1.1, 2.7.1.2
   ATP + D-Glucose => ADP + H+ + D-glucose-6-phosphate  (cytosol)

3. 1D-myo-Inositol 3-phosphate phosphohydrolase, EC 3.1.3.25
   Inositol 3-phosphate + H2O => L-Inositol + Phosphate  (cytosol)

4. dTDP-6-deoxy-L-mannose:NADP+ 4-oxidoreductase, EC 1.1.1.133
   dTDP-rhamnose + NADP => dTDP-4-oxo-L-rhamnose + NADPH + H+  (cytosol)

5. dTTP:alpha-D-glucose-1-phosphate thymidylyltransferase, EC 2.7.7.24
   Glucose-1-phosphate + TTP => PPi + dTDPglucose  (cytosol)

6. dTDPglucose 4,6-hydro-lyase, EC 4.2.1.46
   dTDPglucose => H2O + dTDP-4-oxo-6-deoxy-D-glucose  (cytosol)

7. dTDP-4-dehydro-6-deoxy-D-glucose 3,5-epimerase, EC 5.1.3.13
   dTDP-4-oxo-6-deoxy-D-glucose => dTDP-4-oxo-L-rhamnose  (cytosol)

Subsystem: Streptomycin biosynthesis